akk_GCF_026072915.1 (Zhangjyfree/fast-mic-manuscript): lipid IVA biosynthesis
Organism: an organism or community that the file does not name
4 reactions and 4 genes.

1. UDP-2,3-bis(3-hydroxytetradecanoyl)glucosamine:2,3-bis-(3-hydroxytetradecanoyl)-alpha-D-glucosaminyl-1-phosphate 2,3-bis(3-hydroxytetradecanoyl)-glucosaminyltransferase (rxn03159_c0), EC 2.4.1.182
   UDP-2,3-bis(3-hydroxytetradecanoyl)glucosamine + Lipid X ⇌ UDP + Lipid A disaccharide  (cytosol)
   Genes: NZ_AP025943_1_2478
   KEGG R04606; MetaNetX MNXR101119

2. ATP:2,3,2',3'-tetrakis(3-hydroxytetradecanoyl)-D-glucosaminyl-beta-D-1,6-glucosaminyl-alpha-phosphate 4-O'-phosphotransferase (rxn03181_c0), EC 2.7.1.130
   ATP + Lipid A disaccharide → H+ + ADP + Lipid IV(A)  (cytosol)
   Genes: NZ_AP025943_1_666
   KEGG R04657; MetaNetX MNXR104762

3. (R)-3-Hydroxytetradecanoly-[acyl-carrier-protein]:UDP-N-acetyl-glucosamine 3-O-(3-hydroxytetradecanoyl)transferase (rxn06729_c0), EC 2.3.1.129
   UDP-N-acetylglucosamine + HMA → UDP-3-O-(beta-hydroxymyristoyl)-N-acetylglucosamine + ACP  (cytosol)
   Genes: NZ_AP025943_1_1752
   KEGG R04567; MetaNetX MNXR105028

4. UDP-3-O-[(3R)-3-hydroxymyristoyl]-N-acetylglucosamine amidohydrolase (rxn03146_c0), EC 3.5.1.108
   H2O + UDP-3-O-(beta-hydroxymyristoyl)-N-acetylglucosamine ⇌ Acetate + UDP-3-O-(beta-hydroxymyristoyl)-D-glucosamine  (cytosol)
   Genes: NZ_AP025943_1_2299
   KEGG R04587; MetaNetX MNXR105110